Glucocorticoid biosynthesis in Homo sapiens
Subsystem of blankName (saracardoso/Metabolic_Models), a genome-scale metabolic model of Homo sapiens. It holds 11 reactions and 8 genes.

- NAD+ + pregnenolone => H+ + NADH + pregn-5-ene-3,20-dione in the cytosol. MAR01979 (EC 1.1.1.145), encoded by HSD3B1 or HSD3B2. PMID 2243100, 2770297, 1944309, 12832414. Rhea 43925, 43924; KEGG R02216; MetaNetX MNXR123732. Closed in the default model.
- pregn-5-ene-3,20-dione => progesterone in the cytosol. MAR01980 (EC 5.3.3.1), encoded by HSD3B1 or HSD3B2. PMID 2243100, 2770297, 1944309, 12832414. Rhea 43929, 43928; MetaNetX MNXR123733. Closed in the default model.
- H+ + NADPH + O2 + progesterone => 17alpha-hydroxyprogesterone + H2O + NADP+ in the cytosol. MAR01981 (EC 1.14.99.9), encoded by CYP17A1. PMID 10406467. MetaNetX MNXR124743. Closed in the default model.
- 17alpha-hydroxyprogesterone + NADPH + O2 => 4-androstene-3,17-dione + acetate + H2O + NADP+ in the cytosol. MAR01985 (EC 1.14.99.-), encoded by CYP17A1 or BCO2. PMID 7578007, 10049998, 10049998, 7578007. KEGG R08206; MetaNetX MNXR102258. Closed in the default model.
- 17alpha-hydroxyprogesterone + H+ + NADPH + O2 => 11-deoxycortisol + H2O + NADP+ in the cytosol. MAR01988 (EC 1.14.99.10), encoded by CYP21A2. PMID 3487786, 3038528. MetaNetX MNXR124767. Closed in the default model.
- 17alpha-hydroxyprogesterone + NADPH + O2 => 4-androstene-3,17-dione + acetate + H2O + NADP+ in the endoplasmic reticulum. MAR01987 (EC 1.14.99.-), encoded by CYP17A1 or BCO2. PMID 7578007, 10049998, 10049998, 7578007. KEGG R08206. Closed in the default model.
- 11-deoxycortisol + H+ + NADPH + O2 => cortisol + H2O + NADP+ in the mitochondria. MAR01995 (EC 1.14.15.4), encoded by CYP11B1 or CYP11B2. PMID 2592361, 1741400, 9536209. KEGG R02843; MetaNetX MNXR107770, MNXR124769. Closed in the default model.
- cortisol + H+ + 2 NADPH + O2 => 11beta-hydroxyandrost-4-ene-3,17-dione + acetate + 2 H2O + 2 NADP+ in the mitochondria. MAR02000 (EC 1.14.15.4, 1.14.99.-), encoded by CYP17A1 or CYP11B1 or CYP11B2 or BCO2. PMID 10049998. MetaNetX MNXR103723.
- cortisol + NADP+ => cortisone + H+ + NADPH in the cytosol. MAR01996 (EC 1.1.1.146), encoded by HSD11B1. PMID 1885595. KEGG R02836; MetaNetX MNXR107764.
- cortisol + H+ + 2 NADPH + O2 => 11beta-hydroxyandrost-4-ene-3,17-dione + acetate + 2 H2O + 2 NADP+ in the cytosol. MAR01999 (EC 1.14.15.4, 1.14.99.9), encoded by CYP17A1 or CYP11B1 or CYP11B2 or BCO2. PMID 10049998. MetaNetX MNXR103723.
- cortisol + H+ + 2 NADPH + O2 => 11beta-hydroxyandrost-4-ene-3,17-dione + acetate + 2 H2O + 2 NADP+ in the endoplasmic reticulum. MAR02001 (EC 1.14.15.4, 1.14.99.-), encoded by CYP17A1 or CYP11B1 or CYP11B2 or BCO2. PMID 10049998. MetaNetX MNXR103724. Closed in the default model.